One subsystem of KBase model GCF_000008505.1, a genome-scale metabolic model of [Bacillus thuringiensis] serovar konkukian str. 97-27: 33 reactions and 34 genes.
The model file names no subsystems; reactions are grouped by the subsystem or pathway that their identifiers have in BiGG, VMH, KEGG or MetaCyc, so a group may be only a fragment of its pathway.

1. 1-Pyrroline-4-hydroxy-2-carboxylate aminohydrolase (decyclizing), EC 3.5.4.22
   NH3 + 2,5-Dioxopentanoate -> H2O + H+ + 1-Pyrroline-4-hydroxy-2-carboxylate  (cytosol)
   Genes: BT9727_2592

2. Spermidine acetyltransferase (N8), EC 2.3.1.57
   Acetyl-CoA + Spermidine -> CoA + H+ + N8-Acetylspermidine  (cytosol)
   Genes: BT9727_4788

3. L-Arginine iminohydrolase, EC 3.5.3.6
   H2O + L-Arginine -> NH3 + Citrulline  (cytosol)
   Genes: BT9727_0341

4. D-Proline:oxygen oxidoreductase (deaminating), EC 1.4.3.3
   O2 + D-Proline -> H2O2 + H+ + 1-Pyrroline-2-carboxylate  (cytosol)
   Genes: BT9727_2595

5. N2-Acetyl-L-ornithine:2-oxoglutarate aminotransferase, EC 2.6.1.11
   2-Oxoglutarate + N-Acetylornithine <-> L-Glutamate + 2-Acetamido-5-oxopentanoate  (cytosol)
   Genes: BT9727_3876

6. ATP:L-glutamate 5-phosphotransferase, EC 2.7.2.11
   ATP + L-Glutamate <-> ADP + L-Glutamyl 5-phosphate  (cytosol)
   Genes: BT9727_2731

7. L-glutamate-5-semialdehyde:NADP+ 5-oxidoreductase (phosphorylating), EC 1.2.1.41
   NADPH + H+ + L-Glutamyl 5-phosphate -> NADP + Phosphate + L-Glutamate5-semialdehyde  (cytosol)
   Genes: BT9727_2730

8. L-glutamate 5-semialdehyde dehydratase (spontaneous)
   L-Glutamate5-semialdehyde -> H2O + H+ + 1-Pyrroline-5-carboxylate  (cytosol)

9. Proline dehydrogenase, EC 1.5.99.8
   FAD + L-Proline <-> FADH2 + 1-Pyrroline-5-carboxylate  (cytosol)
   Genes: BT9727_4721

10. L-Proline:NADP+ 5-oxidoreductase, EC 1.5.1.2
   NADP + L-Proline <-> NADPH + 2 H+ + 1-Pyrroline-5-carboxylate  (cytosol)
   Genes: (BT9727_3883 and BT9727_0185 and BT9727_2899 and BT9727_2732) or BT9727_4063

11. L-Proline:NAD+ 5-oxidoreductase, EC 1.5.1.2
   NAD + L-Proline <-> NADH + 2 H+ + 1-Pyrroline-5-carboxylate  (cytosol)
   Genes: BT9727_3883 and BT9727_0185 and BT9727_2899 and BT9727_2732

12. L-Ornithine:2-oxo-acid aminotransferase, EC 2.6.1.13
   2-Oxoglutarate + Ornithine <-> L-Glutamate + L-Glutamate5-semialdehyde  (cytosol)
   Genes: BT9727_1052

13. Acetyl-CoA:L-glutamate N-acetyltransferase, EC 2.3.1.1
   Acetyl-CoA + L-Glutamate -> CoA + H+ + N-Acetyl-L-glutamate  (cytosol)
   Genes: BT9727_3878

14. N2-Acetyl-L-ornithine:L-glutamate N-acetyltransferase, EC 2.3.1.35
   L-Glutamate + N-Acetylornithine <-> Ornithine + N-Acetyl-L-glutamate  (cytosol)
   Genes: BT9727_3878

15. L-ornithine ammonia-lyase (cyclizing; L-proline-forming), EC 4.3.1.12
   Ornithine -> NH3 + L-Proline  (cytosol)
   Genes: BT9727_0800

16. L-Proline,2-oxoglutarate:oxygen oxidoreductase (4-hydroxylating), EC 1.14.11.2, 1.14.11.57
   O2 + 2-Oxoglutarate + L-Proline -> CO2 + Succinate + trans-4-Hydroxy-L-proline  (cytosol)
   Genes: BT9727_3978

17. trans-4-Hydroxy-L-proline 2-epimerase, EC 5.1.1.8
   trans-4-Hydroxy-L-proline <-> cis-4-Hydroxy-D-proline  (cytosol)
   Genes: BT9727_2594

18. cis-4-Hydroxy-D-proline:oxygen oxidoreductase (deaminating), EC 1.4.3.3
   O2 + cis-4-Hydroxy-D-proline -> H2O2 + H+ + 1-Pyrroline-4-hydroxy-2-carboxylate  (cytosol)
   Genes: BT9727_2595

19. trans-4-Hydroxy-L-proline:(acceptor) oxidoreductase, EC 1.5.-.-
   FAD + trans-4-Hydroxy-L-proline <-> FADH2 + 3-Hydroxy-L-1-pyrroline-5-carboxylate  (cytosol)
   Genes: BT9727_4721

20. N2-Acetyl-L-ornithine amidohydrolase, EC 3.5.1.14, 3.5.1.16
   H2O + N-Acetylornithine <-> Acetate + Ornithine  (cytosol)
   Genes: BT9727_0410 and BT9727_2080

21. Carbamoyl-phosphate:L-ornithine carbamoyltransferase, EC 2.1.3.3
   Ornithine + Carbamoylphosphate -> Phosphate + H+ + Citrulline  (cytosol)
   Genes: BT9727_0342 and BT9727_3875

22. L-ornithine carboxy-lyase (putrescine-forming), EC 4.1.1.17
   Ornithine + H+ -> CO2 + Putrescine  (cytosol)

23. ATP:N-acetyl-L-glutamate 5-phosphotransferase, EC 2.7.2.8
   ATP + N-Acetyl-L-glutamate <-> ADP + n-acetylglutamyl-phosphate  (cytosol)
   Genes: BT9727_3877

24. N-acetyl-L-glutamate-5-semialdehyde:NADP+ 5-oxidoreductase (phosphrylating), EC 1.2.1.38
   NADPH + H+ + n-acetylglutamyl-phosphate -> NADP + Phosphate + 2-Acetamido-5-oxopentanoate  (cytosol)
   Genes: BT9727_3879

25. L-Glutamate 5-semialdehyde:NAD+ oxidoreductase, EC 1.2.1.88, 1.5.1.12
   H2O + NAD + L-Glutamate5-semialdehyde -> NADH + L-Glutamate + 2 H+  (cytosol)
   Genes: BT9727_0279

26. 4-Guanidinobutanamide amidohydrolase, EC 3.5.1.4
   H2O + 4-Guanidinobutanamide -> NH3 + 4-Guanidinobutanoate  (cytosol)
   Genes: BT9727_3776

27. L-arginine carboxy-lyase (agmatine-forming), EC 4.1.1.19
   L-Arginine + H+ -> CO2 + Agmatine  (cytosol)
   Genes: BT9727_3707

28. Agmatine amidinohydrolase, EC 3.5.3.11
   H2O + Agmatine -> Urea + Putrescine  (cytosol)
   Genes: BT9727_5050

29. L-Arginine amidinohydrolase, EC 3.5.3.1
   H2O + L-Arginine -> Ornithine + Urea  (cytosol)
   Genes: BT9727_0149

30. 4-Aminobutyraldehyde:NAD+ oxidoreductase, EC 1.2.1.3
   H2O + NADP + 4-Aminobutanal -> NADPH + 2 H+ + GABA  (cytosol)
   Genes: BT9727_1176 and BT9727_3313

31. 4-aminobutanal:NAD+ 1-oxidoreductase, EC 1.2.1.-, 1.2.1.19, 1.2.1.3
   H2O + NAD + 4-Aminobutanal -> NADH + 2 H+ + GABA  (cytosol)
   Genes: BT9727_1176 and BT9727_3313

32. Urea-1-carboxylate amidohydrolase, EC 3.5.1.54
   H2O + 3 H+ + Allophanate -> 2 CO2 + 2 NH3  (cytosol)
   Genes: BT9727_2848 and BT9727_2849

33. L-Arginine,NADPH:oxygen oxidoreductase (N-(omega)-hydroxyarginine-forming), EC 1.14.13.39
   NADPH + O2 + L-Arginine + H+ -> H2O + NADP + N-(omega)-Hydroxyarginine  (cytosol)
   Genes: BT9727_5126

Genes: BT9727_2594, BT9727_2731, BT9727_3878, BT9727_2592, BT9727_4788, BT9727_0341, BT9727_0800, BT9727_4721, BT9727_2595, BT9727_3876, BT9727_3776, BT9727_3707, BT9727_3877, BT9727_0149, BT9727_3883, BT9727_0185, BT9727_2899, BT9727_2732, BT9727_4063, BT9727_0410, BT9727_2080, BT9727_5050, BT9727_1176, BT9727_3313, BT9727_3978, BT9727_2730, BT9727_1052, BT9727_3879, BT9727_0279, BT9727_2848, BT9727_2849, BT9727_0342, BT9727_3875, BT9727_5126

Subsystem: Arginine and proline metabolism